A KEGG organism pathway
Organism: Veillonella parvula (Prokaryotes > Bacteria > other Bacillota > Veillonella)
The steps and any description are KEGG's general ones. This genome's genes are matched to them by orthology.

[Reaction sequence 1]
(1) Glycerone phosphate <=> D-Glyceraldehyde 3-phosphate. D-Glyceraldehyde 3-phosphate <=> Glycerone phosphate (R01015, EC 5.3.1.1). Catalysed by triosephosphate isomerase (TIM): Vpar_1088.
(2) D-Glyceraldehyde 3-phosphate <=> 3-Phospho-D-glyceroyl phosphate. D-Glyceraldehyde 3-phosphate + Orthophosphate + NAD+ <=> 3-Phospho-D-glyceroyl phosphate + NADH + H+ (R01061, EC 1.2.1.12). Catalysed by glyceraldehyde 3-phosphate dehydrogenase (phosphorylating): Vpar_1090.
(3) 3-Phospho-D-glyceroyl phosphate <=> 3-Phospho-D-glycerate. ATP + 3-Phospho-D-glycerate <=> ADP + 3-Phospho-D-glyceroyl phosphate (R01512, EC 2.7.2.3). Catalysed by phosphoglycerate kinase: Vpar_1089.
(4) 3-Phospho-D-glycerate <=> 2-Phospho-D-glycerate. 2-Phospho-D-glycerate <=> 3-Phospho-D-glycerate (R01518, EC 5.4.2.12). Catalysed by 2,3-bisphosphoglycerate-independent phosphoglycerate mutase: Vpar_1087.
(5) 2-Phospho-D-glycerate <=> Phosphoenolpyruvate. 2-Phospho-D-glycerate <=> Phosphoenolpyruvate + H2O (R00658, EC 4.2.1.11). Catalysed by enolase 1/2/3: Vpar_1086.
(6) Phosphoenolpyruvate => Pyruvate. ATP + Pyruvate <=> ADP + Phosphoenolpyruvate (R00200, EC 2.7.1.40). Catalysed by pyruvate kinase: Vpar_1405.

[Reaction sequence 2]
(1) D-Fructose 6-phosphate + D-Glyceraldehyde 3-phosphate <=> D-Erythrose 4-phosphate + D-Xylulose 5-phosphate (R01067, EC 2.2.1.1). Catalysed by transketolase: Vpar_0805, Vpar_0806.
(2) D-Erythrose 4-phosphate + D-Fructose 6-phosphate <=> Sedoheptulose 7-phosphate + D-Glyceraldehyde 3-phosphate. Sedoheptulose 7-phosphate + D-Glyceraldehyde 3-phosphate <=> D-Erythrose 4-phosphate + D-Fructose 6-phosphate (R08575, EC 2.2.1.2). Catalysed by transaldolase: Vpar_0515.
(3) Sedoheptulose 7-phosphate + D-Glyceraldehyde 3-phosphate <=> D-Ribose 5-phosphate + D-Xylulose 5-phosphate (R01641, EC 2.2.1.1). Catalysed by transketolase: Vpar_0805, Vpar_0806.
(4) D-Xylulose 5-phosphate <=> D-Ribulose 5-phosphate. D-Ribulose 5-phosphate <=> D-Xylulose 5-phosphate (R01529, EC 5.1.3.1). Catalysed by ribulose-phosphate 3-epimerase: Vpar_0855.
(5) D-Ribulose 5-phosphate <=> D-Ribose 5-phosphate. D-Ribose 5-phosphate <=> D-Ribulose 5-phosphate (R01056, EC 5.3.1.6). Catalysed by ribose 5-phosphate isomerase B: Vpar_1094.

[Reaction sequence 3]
(1) L-Serine => O-Acetyl-L-serine. L-Serine + Acetyl-CoA <=> O-Acetyl-L-serine + CoA (R00586, EC 2.3.1.30). Catalysed by serine O-acetyltransferase: Vpar_0142.
(2) O-Acetyl-L-serine + Hydrogen sulfide => L-Cysteine. O-Acetyl-L-serine + Hydrogen sulfide <=> L-Cysteine + Acetate (R00897, EC 2.5.1.47). Catalysed by cysteine synthase: Vpar_0141, Vpar_1580.

[Reaction sequence 4]
(1) Acetyl-CoA <=> Acetyl phosphate. Acetyl-CoA + Orthophosphate <=> CoA + Acetyl phosphate (R00230, EC 2.3.1.8). Catalysed by phosphate acetyltransferase: Vpar_1716.
(2) Acetyl phosphate <=> Acetate. ATP + Acetate <=> ADP + Acetyl phosphate (R00315, EC 2.7.2.1). Catalysed by acetate kinase: Vpar_1231.

[Reaction sequence 5 (genes listed for only part of it)]
(1) CO2 + D-Ribulose 1,5-bisphosphate => 3-Phospho-D-glycerate. Reaction R00024. No gene is listed for this step.
(2) 3-Phospho-D-glycerate <=> 3-Phospho-D-glyceroyl phosphate. Reaction R01512 (Vpar_1089), as in step 3 of reaction sequence 1.
(3) 3-Phospho-D-glyceroyl phosphate <=> D-Glyceraldehyde 3-phosphate. Reaction R01061 (Vpar_1090), as in step 2 of reaction sequence 1.
(4) D-Glyceraldehyde 3-phosphate <=> Glycerone phosphate. Reaction R01015 (Vpar_1088), as in step 1 of reaction sequence 1.
(5) D-Glyceraldehyde 3-phosphate + Glycerone phosphate <=> D-Fructose 1,6-bisphosphate. D-Fructose 1,6-bisphosphate <=> Glycerone phosphate + D-Glyceraldehyde 3-phosphate (R01068, EC 4.1.2.13). Catalysed by fructose-bisphosphate aldolase, class II: Vpar_1150.
(6) D-Fructose 1,6-bisphosphate => D-Fructose 6-phosphate. D-Fructose 1,6-bisphosphate + H2O <=> D-Fructose 6-phosphate + Orthophosphate (R00762, EC 3.1.3.11). Catalysed by fructose-1,6-bisphosphatase II: Vpar_0516.
(7) D-Fructose 6-phosphate + D-Glyceraldehyde 3-phosphate <=> D-Erythrose 4-phosphate + D-Xylulose 5-phosphate. Reaction R01067 (Vpar_0805, Vpar_0806), as in step 1 of reaction sequence 2.
(8) D-Erythrose 4-phosphate + Glycerone phosphate => Sedoheptulose 1,7-bisphosphate. Sedoheptulose 1,7-bisphosphate <=> Glycerone phosphate + D-Erythrose 4-phosphate (R01829, EC 4.1.2.13). Catalysed by fructose-bisphosphate aldolase, class II: Vpar_1150.
(9) From the product of step 7: D-Erythrose 4-phosphate + D-Fructose 6-phosphate <=> Sedoheptulose 7-phosphate + D-Glyceraldehyde 3-phosphate. Reaction R08575 (Vpar_0515), as in step 2 of reaction sequence 2.
(10) From the product of step 8: Sedoheptulose 1,7-bisphosphate => Sedoheptulose 7-phosphate. Reaction R01845. No gene is listed for this step.
(11) Sedoheptulose 7-phosphate + D-Glyceraldehyde 3-phosphate <=> D-Ribose 5-phosphate + D-Xylulose 5-phosphate. Reaction R01641 (Vpar_0805, Vpar_0806), as in step 3 of reaction sequence 2.
(12) D-Ribose 5-phosphate <=> D-Ribulose 5-phosphate. Reaction R01056 (Vpar_1094), as in step 5 of reaction sequence 2.
(13) From the product of step 11: D-Xylulose 5-phosphate <=> D-Ribulose 5-phosphate. Reaction R01529 (Vpar_0855), as in step 4 of reaction sequence 2.
(14) D-Ribulose 5-phosphate => D-Ribulose 1,5-bisphosphate. Reaction R01523. No gene is listed for this step.

[Reaction sequence 6 (genes listed for only part of it)]
(1) alpha-D-Glucose => alpha-D-Glucose 6-phosphate. Reaction R01786 or R02189 or R09085. No gene is listed for this step.
(2) alpha-D-Glucose 6-phosphate <=> D-Fructose 6-phosphate (R13199, EC 5.3.1.9). Catalysed by glucose-6-phosphate isomerase: Vpar_0658.
(3) D-Fructose 6-phosphate => D-Fructose 1,6-bisphosphate. ATP + D-Fructose 6-phosphate <=> ADP + D-Fructose 1,6-bisphosphate (R00756, EC 2.7.1.11). Catalysed by 6-phosphofructokinase 1: Vpar_1073.
(4) D-Fructose 1,6-bisphosphate <=> Glycerone phosphate + D-Glyceraldehyde 3-phosphate. Reaction R01068 (Vpar_1150), as in step 5 of reaction sequence 5.
(5) Glycerone phosphate <=> D-Glyceraldehyde 3-phosphate. Reaction R01015 (Vpar_1088), as in step 1 of reaction sequence 1.
(6) D-Glyceraldehyde 3-phosphate <=> 3-Phospho-D-glyceroyl phosphate. Reaction R01061 (Vpar_1090), as in step 2 of reaction sequence 1.
(7) 3-Phospho-D-glyceroyl phosphate <=> 3-Phospho-D-glycerate. Reaction R01512 (Vpar_1089), as in step 3 of reaction sequence 1.
(8) 3-Phospho-D-glycerate <=> 2-Phospho-D-glycerate. Reaction R01518 (Vpar_1087), as in step 4 of reaction sequence 1.
(9) 2-Phospho-D-glycerate <=> Phosphoenolpyruvate. Reaction R00658 (Vpar_1086), as in step 5 of reaction sequence 1.
(10) Phosphoenolpyruvate => Pyruvate. Reaction R00200 (Vpar_1405), as in step 6 of reaction sequence 1.

[Reaction sequence 7 (genes listed for only part of it)]
(1) CO2 <=> CO. CO + H2O + 2 Oxidized ferredoxin <=> CO2 + 2 Reduced ferredoxin + 2 H+ (R07157, EC 1.2.7.4). Catalysed by anaerobic carbon-monoxide dehydrogenase catalytic subunit: Vpar_0209.
(2) From the substrate of step 1: CO2 => Formate. Reaction R00134 or R12754. No gene is listed for this step.
(3) Formate + Tetrahydrofolate => 10-Formyltetrahydrofolate. Tetrahydrofolate + Formate + ATP <=> ADP + Orthophosphate + 10-Formyltetrahydrofolate (R00943, EC 6.3.4.3). Catalysed by formate--tetrahydrofolate ligase: Vpar_1289.
(4) 10-Formyltetrahydrofolate => 5,10-Methenyltetrahydrofolate. 5,10-Methenyltetrahydrofolate + H2O <=> 10-Formyltetrahydrofolate + H+ (R01655, EC 3.5.4.9). Catalysed by methylenetetrahydrofolate dehydrogenase (NADP+) / methenyltetrahydrofolate cyclohydrolase: Vpar_1519; methenyltetrahydrofolate cyclohydrolase: Vpar_1288.
(5) 5,10-Methenyltetrahydrofolate => 5,10-Methylenetetrahydrofolate. 5,10-Methylenetetrahydrofolate + NADP+ <=> 5,10-Methenyltetrahydrofolate + NADPH (R01220, EC 1.5.1.5). Catalysed by methylenetetrahydrofolate dehydrogenase (NADP+) / methenyltetrahydrofolate cyclohydrolase: Vpar_1519.
(6) 5,10-Methylenetetrahydrofolate => 5-Methyltetrahydrofolate. 5-Methyltetrahydrofolate + NAD+ <=> 5,10-Methylenetetrahydrofolate + NADH + H+ (R07168, EC 1.5.1.54). Catalysed by methylenetetrahydrofolate reductase (NADH): Vpar_1851.
(7) CO + 5-Methyltetrahydrofolate => Tetrahydrofolate + Acetyl-CoA. Reaction R02289 then R08433 or R10243. No gene is listed for this step.

[Reaction sequence 8 (genes listed for only part of it)]
(1) 2-Oxoglutarate + Enzyme N6-(lipoyl)lysine => [Dihydrolipoyllysine-residue succinyltransferase] S-succinyldihydrolipoyllysine. Reaction R00621 then R03316 or R01700. No gene is listed for this step.
(2) [Dihydrolipoyllysine-residue succinyltransferase] S-succinyldihydrolipoyllysine => Succinyl-CoA + Enzyme N6-(dihydrolipoyl)lysine. Reaction R02570. No gene is listed for this step.
(3) Enzyme N6-(dihydrolipoyl)lysine => Enzyme N6-(lipoyl)lysine. Reaction R07618. No gene is listed for this step.
Alternative to steps 1-2: 2-Oxoglutarate <=> Succinyl-CoA. 2 Reduced ferredoxin + Succinyl-CoA + CO2 + 2 H+ <=> 2 Oxidized ferredoxin + 2-Oxoglutarate + CoA (R01197, EC 1.2.7.11, 1.2.7.3). Catalysed by 2-oxoglutarate/2-oxoacid ferredoxin oxidoreductase subunit alpha: Vpar_1461; 2-oxoglutarate/2-oxoacid ferredoxin oxidoreductase subunit beta: Vpar_1460.
(4) Succinyl-CoA <=> Succinate. Succinyl-CoA + Acetate <=> Acetyl-CoA + Succinate (R10343, EC 2.8.3.18). Catalysed by succinyl-CoA:acetate CoA-transferase: Vpar_1249.
(5) Succinate <=> Fumarate. Quinone + Succinate <=> Hydroquinone + Fumarate (R02164, EC 1.3.5.1). Catalysed by succinate dehydrogenase iron-sulfur subunit: Vpar_1704; succinate dehydrogenase cytochrome b subunit: Vpar_1703.
(6) Fumarate <=> (S)-Malate. (S)-Malate <=> Fumarate + H2O (R01082, EC 4.2.1.2). Catalysed by fumarate hydratase subunit alpha: Vpar_1529; fumarate hydratase subunit beta: Vpar_1528; fumarate hydratase, class II: Vpar_1657.
(7) (S)-Malate => Oxaloacetate. Reaction R00342 or R00361. No gene is listed for this step.

[Reaction sequence 9 (genes listed for only part of it)]
(1) Propanoyl-CoA => (S)-Methylmalonyl-CoA. Reaction R01859. No gene is listed for this step.
(2) (S)-Methylmalonyl-CoA => (R)-Methylmalonyl-CoA. (R)-Methylmalonyl-CoA <=> (S)-Methylmalonyl-CoA (R02765, EC 5.1.99.1). Catalysed by methylmalonyl-CoA/ethylmalonyl-CoA epimerase: Vpar_1245.
(3) (R)-Methylmalonyl-CoA <=> Succinyl-CoA (R00833, EC 5.4.99.2). Catalysed by methylmalonyl-CoA mutase: Vpar_1762, Vpar_1763; methylmalonyl-CoA mutase, N-terminal domain: Vpar_1248; methylmalonyl-CoA mutase, C-terminal domain: Vpar_1247.

[Further reactions]
Acetoacetyl-CoA <=> Acetyl-CoA. 2 Acetyl-CoA <=> CoA + Acetoacetyl-CoA (R00238, EC 2.3.1.9). Catalysed by acetyl-CoA C-acetyltransferase: Vpar_0651.
Acetyl-CoA <=> Pyruvate. 2 Reduced ferredoxin + Acetyl-CoA + CO2 + 2 H+ <=> 2 Oxidized ferredoxin + Pyruvate + CoA (R01196, EC 1.2.7.1, 1.2.7.11). Catalysed by 2-oxoglutarate/2-oxoacid ferredoxin oxidoreductase subunit alpha: Vpar_1461; 2-oxoglutarate/2-oxoacid ferredoxin oxidoreductase subunit beta: Vpar_1460; pyruvate-ferredoxin/flavodoxin oxidoreductase: Vpar_1390.
Pyruvate => Phosphoenolpyruvate. ATP + Pyruvate + H2O <=> AMP + Phosphoenolpyruvate + Orthophosphate (R00199, EC 2.7.9.2). Catalysed by pyruvate, water dikinase: Vpar_1061.
(2S)-Ethylmalonyl-CoA <=> (2R)-Ethylmalonyl-CoA (R09979, EC 5.1.99.1). Catalysed by methylmalonyl-CoA/ethylmalonyl-CoA epimerase: Vpar_1245.
Acetyl-CoA <=> Pyruvate. Pyruvate + CoA + Oxidized flavodoxin <=> Acetyl-CoA + CO2 + Reduced flavodoxin (R10866, EC 1.2.8.1). Catalysed by pyruvate-ferredoxin/flavodoxin oxidoreductase: Vpar_1390.
Pyruvate => Oxaloacetate. ATP + Pyruvate + HCO3- <=> ADP + Orthophosphate + Oxaloacetate (R00344, EC 6.4.1.1). Catalysed by pyruvate carboxylase: Vpar_0752.
Hydrogen peroxide => Oxygen. 2 Hydrogen peroxide <=> Oxygen + 2 H2O (R00009, EC 1.11.1.6). Catalysed by catalase: Vpar_1745.
Glycine => L-Serine. 5,10-Methylenetetrahydrofolate + Glycine + H2O <=> Tetrahydrofolate + L-Serine (R00945, EC 2.1.2.1). Catalysed by glycine hydroxymethyltransferase: Vpar_1093.
D-Glucono-1,5-lactone 6-phosphate => 6-Phospho-D-gluconate. D-Glucono-1,5-lactone 6-phosphate + H2O <=> 6-Phospho-D-gluconate (R02035, EC 3.1.1.31). Catalysed by 6-phosphogluconolactonase: Vpar_1447.
(S)-Malate <=> Pyruvate. (S)-Malate + NAD+ <=> Pyruvate + CO2 + NADH + H+ (R00214, EC 1.1.1.38). Catalysed by malate dehydrogenase (oxaloacetate-decarboxylating): Vpar_0439.
Oxaloacetate => Phosphoenolpyruvate. ATP + Oxaloacetate <=> ADP + Phosphoenolpyruvate + CO2 (R00341, EC 4.1.1.49). Catalysed by phosphoenolpyruvate carboxykinase (ATP): Vpar_0207.
D-Ribose 5-phosphate <=> 5-Phospho-alpha-D-ribose 1-diphosphate. ATP + D-Ribose 5-phosphate <=> AMP + 5-Phospho-alpha-D-ribose 1-diphosphate (R01049, EC 2.7.6.1). Catalysed by ribose-phosphate pyrophosphokinase: Vpar_0608.
2-Oxoglutarate <=> L-Glutamate. L-Glutamate + NADP+ + H2O <=> 2-Oxoglutarate + Ammonia + NADPH + H+ (R00248, EC 1.4.1.3). Catalysed by glutamate dehydrogenase (NAD(P)+): Vpar_1550.
alpha-D-Glucose 6-phosphate <=> beta-D-Fructose 6-phosphate (R02740, EC 5.3.1.9). Catalysed by glucose-6-phosphate isomerase: Vpar_0658.
L-Serine => Ammonia + Pyruvate. L-Serine <=> Pyruvate + Ammonia (R00220, EC 4.3.1.17, 4.3.1.19). Catalysed by L-serine dehydratase: Vpar_1522, Vpar_1523; threonine dehydratase: Vpar_1440.
Ammonia => Carbamoyl phosphate. ATP + Ammonia + HCO3- <=> ADP + Carbamoyl phosphate + H2O (R00150, EC 2.7.2.2). Catalysed by carbamate kinase: Vpar_1269.

The pathway described above: Carbon metabolism - Veillonella parvula
KEGG pathway vpr01200
Class: Pathway map

[Modules complete in this genome]
Cysteine biosynthesis, serine => cysteine (M00021)
Glycolysis, core module involving three-carbon compounds (M00002)
PRPP biosynthesis, ribose-5P => PRPP (M00005)
Pentose phosphate pathway, non-oxidative phase, fructose-6P => ribose-5P (M00007)
Phosphate acetyltransferase-acetate kinase pathway, acetyl-CoA => acetate (M00579)
Pyruvate oxidation, pyruvate => acetyl-CoA (M00307)
